132 (SBRG/bigg_models): Transport, Outer Membrane Porin (part 2 of 2)
Organism: an organism or community that the file does not name
271 reactions and 6 genes.

- Glycerol 3-phosphate [extracellular] <-> Glycerol 3-phosphate [periplasm]. Glycerol-3-phosphate transport via diffusion (extracellular to periplasm), encoded by ECED1_0275 or ECED1_0959 or ECED1_2681.
- (R)-Glycerate [extracellular] <-> (R)-Glycerate [periplasm]. D-glycerate transport via diffusion (extracellular to periplasm), encoded by ECED1_0275 or ECED1_0959 or ECED1_2681.
- Glycolate [extracellular] <-> Glycolate [periplasm]. Glycolate transport via diffusion (extracellular to periplasm), encoded by ECED1_0275 or ECED1_0959 or ECED1_2681.
- Glycerol [extracellular] <-> Glycerol [periplasm]. Glycerol transport via diffusion (extracellular to periplasm), encoded by ECED1_0275 or ECED1_0959 or ECED1_2681.
- Glycine [extracellular] <-> Glycine [periplasm]. Glycine transport via diffusion (extracellular to periplasm), encoded by ECED1_0275 or ECED1_0959 or ECED1_2681.
- GMP [extracellular] <-> GMP [periplasm]. GMP transport via diffusion (extracellular to periplasm), encoded by ECED1_2681 or ECED1_0275 or ECED1_0959.
- Guanosine [extracellular] <-> Guanosine [periplasm]. Guanosine transport via diffusion (extracellular to periplasm), encoded by ECED1_0275 or ECED1_0959 or ECED1_2681.
- Oxidized glutathione [extracellular] <-> Oxidized glutathione [periplasm]. Glutathione (ox) transport via diffusion (extracellular to periplasm), encoded by ECED1_0275 or ECED1_0959 or ECED1_2681.
- Reduced glutathione [extracellular] <-> Reduced glutathione [periplasm]. Glutathione transport via diffusion (extracellular to periplasm), encoded by ECED1_0275 or ECED1_0959 or ECED1_2681.
- GTP [extracellular] <-> GTP [periplasm]. GTP transport via diffusion (extracellular to periplasm), encoded by ECED1_0275 or ECED1_0959 or ECED1_2681.
- Hydrogen peroxide [extracellular] <-> Hydrogen peroxide [periplasm]. Hydrogen peroxide transport via diffusion (external), encoded by ECED1_0275 or ECED1_0959 or ECED1_2681.
- H2O [extracellular] <-> H2O [periplasm]. H2O transport via diffusion (extracellular to periplasm), encoded by ECED1_0980 or ECED1_4574 or ECED1_2681 or ECED1_0275 or ECED1_1527 or ECED1_0959 (can also be spontaneous).
- Hydrogen sulfide [extracellular] <-> Hydrogen sulfide [periplasm]. H2s transport via diffusion (extracellular to periplasm), encoded by ECED1_0275 or ECED1_0959 or ECED1_2681.
- H2 [extracellular] <-> H2 [periplasm]. Hydrogen transport via diffusion (extracellular to periplasm), encoded by ECED1_0275 or ECED1_0959 or ECED1_2681.
- 3-hydroxycinnamic acid [extracellular] <-> 3-hydroxycinnamic acid [periplasm]. 3-hydroxycinnamic acid transport via diffusion (extracellular to periplasm), encoded by ECED1_0275 or ECED1_0959 or ECED1_2681.
- Hg2+ [extracellular] <-> Hg2+ [periplasm]. Mercury (Hg+2) transport via diffusion (extracellular to periplasm), encoded by ECED1_0275 or ECED1_0959 or ECED1_2681.
- L-Histidine [extracellular] <-> L-Histidine [periplasm]. L-histidine transport via diffusion (extracellular to periplasm), encoded by ECED1_0275 or ECED1_0959 or ECED1_2681.
- L-Homoserine [extracellular] <-> L-Homoserine [periplasm]. L-homoserine transport via diffusion (extracellular to periplasm), encoded by ECED1_0275 or ECED1_0959 or ECED1_2681.
- 3-(3-hydroxy-phenyl)propionate [extracellular] <-> 3-(3-hydroxy-phenyl)propionate [periplasm]. 3-(3-hydroxyphenyl)propionate transport via diffusion (extracellular to periplasm), encoded by ECED1_0959 or ECED1_2681 or ECED1_0275.
- Hexanoate (n-C6:0) [extracellular] <-> Hexanoate (n-C6:0) [periplasm]. Hexanoate transport via diffusion (extracellular to periplasm), encoded by ECED1_2681 or ECED1_0275 or ECED1_0959.
- Hypoxanthine [extracellular] <-> Hypoxanthine [periplasm]. Hypoxanthine transport via diffusion (extracellular to periplasm), encoded by ECED1_0275 or ECED1_0959 or ECED1_2681.
- H+ [extracellular] <-> H+ [periplasm]. Proton transport via diffusion (extracellular to periplasm), encoded by ECED1_0959 or ECED1_2681 or ECED1_0275.
- L-Idonate [extracellular] <-> L-Idonate [periplasm]. L-idonate transport via diffusion (extracellular to periplasm), encoded by ECED1_0275 or ECED1_0959 or ECED1_2681.
- L-Isoleucine [extracellular] <-> L-Isoleucine [periplasm]. L-isoleucine transport via diffusion (extracellular to periplasm), encoded by ECED1_0275 or ECED1_0959 or ECED1_2681.
- IMP [extracellular] <-> IMP [periplasm]. IMP transport via diffusion (extracellular to periplasm), encoded by ECED1_0275 or ECED1_0959 or ECED1_2681.
- Indole [extracellular] <-> Indole [periplasm]. Indole transport via diffusion (extracellular to periplasm), encoded by ECED1_0275 or ECED1_0959 or ECED1_2681.
- myo-Inositol [extracellular] <-> myo-Inositol [periplasm]. Inositol transport via diffusion (extracellular to periplasm), encoded by ECED1_0275 or ECED1_0959 or ECED1_2681.
- Isethionic acid [extracellular] <-> Isethionic acid [periplasm]. Isethionate transport via diffusion (extracellular to periplasm), encoded by ECED1_0275 or ECED1_0959 or ECED1_2681.
- potassium [extracellular] <-> potassium [periplasm]. Potassium transport via diffusion (extracellular to periplasm), encoded by ECED1_0275 or ECED1_0959 or ECED1_2681.
- L-Lactate [extracellular] <-> L-Lactate [periplasm]. L-LACtex, encoded by ECED1_0959 or ECED1_2681 or ECED1_0275.
- L-alanine-D-glutamate [extracellular] <-> L-alanine-D-glutamate [periplasm]. L-alanyl-D-glutamate transport via diffusion (extracellular to periplasm), encoded by ECED1_2681 or ECED1_0275 or ECED1_0959.
- L-alanine-L-glutamate [extracellular] <-> L-alanine-L-glutamate [periplasm]. L-alanyl-L-glutamate transport via diffusion (extracellular to periplasm), encoded by ECED1_2681 or ECED1_0275 or ECED1_0959.
- Lactose [extracellular] <-> Lactose [periplasm]. Lactose transport via diffusion (extracellular to periplasm), encoded by ECED1_0275 or ECED1_0959 or ECED1_2681.
- L-Leucine [extracellular] <-> L-Leucine [periplasm]. L-leucine transport via diffusion (extracellular to periplasm), encoded by ECED1_0275 or ECED1_0959 or ECED1_2681.
- Lipoate [extracellular] <-> Lipoate [periplasm]. Lipoate transport via diffusion (extracellular to periplasm), encoded by ECED1_2681 or ECED1_0959 or ECED1_0275.
- L-Lysine [extracellular] <-> L-Lysine [periplasm]. L-lysine transport via diffusion (extracellular to periplasm), encoded by ECED1_0275 or ECED1_0959 or ECED1_2681.
- L-Lyxose [extracellular] <-> L-Lyxose [periplasm]. L-Lyxose transport via diffusion (extracellular to periplasm), encoded by ECED1_0275 or ECED1_0959 or ECED1_2681.
- D-Malate [extracellular] <-> D-Malate [periplasm]. D-Malate transport via diffusion (extracellular to periplasm), encoded by ECED1_2681 or ECED1_0275 or ECED1_0959.
- L-Malate [extracellular] <-> L-Malate [periplasm]. Malate transport via diffusion (extracellular to periplasm), encoded by ECED1_0275 or ECED1_0959 or ECED1_2681.
- D-Mannose 6-phosphate [extracellular] <-> D-Mannose 6-phosphate [periplasm]. Mannose 6-phosphate transport via diffusion (extracellular to periplasm), encoded by ECED1_0275 or ECED1_0959 or ECED1_2681.
- 2(alpha-D-Mannosyl)-D-glycerate [extracellular] <-> 2(alpha-D-Mannosyl)-D-glycerate [periplasm]. 2-O-alpha-mannosyl-D-glycerate transport via diffusion (extracellular to periplasm), encoded by ECED1_0275 or ECED1_0959 or ECED1_2681.
- D-Mannose [extracellular] <-> D-Mannose [periplasm]. D-mannose transport via diffusion (extracellular to periplasm), encoded by ECED1_0275 or ECED1_0959 or ECED1_2681.
- Melibiose [extracellular] <-> Melibiose [periplasm]. Melibiose transport via diffusion (extracellular to periplasm), encoded by ECED1_0275 or ECED1_0959 or ECED1_2681.
- Methanol [extracellular] <-> Methanol [periplasm]. Methanol transport via diffusion (extracellular to periplasm), encoded by ECED1_0959 or ECED1_2681 or ECED1_0275.
- D-Methionine [extracellular] <-> D-Methionine [periplasm]. D-methionine transport via diffusion (extracellular to periplasm), encoded by ECED1_0275 or ECED1_0959 or ECED1_2681.
- L-Methionine Sulfoxide [extracellular] <-> L-Methionine Sulfoxide [periplasm]. L-methionine S-oxide diffusion (extracellular), encoded by ECED1_0275 or ECED1_0959 or ECED1_2681.
- L-methionine-R-sulfoxide [extracellular] <-> L-methionine-R-sulfoxide [periplasm]. L-methionine R-oxide diffusion (extracellular), encoded by ECED1_0275 or ECED1_0959 or ECED1_2681.
- L-Methionine [extracellular] <-> L-Methionine [periplasm]. L-methionine transport via diffusion (extracellular to periplasm), encoded by ECED1_0275 or ECED1_0959 or ECED1_2681.
- magnesium [extracellular] <-> magnesium [periplasm]. Magnesium (Mg+2) transport via diffusion (extracellular to periplasm), encoded by ECED1_0275 or ECED1_0959 or ECED1_2681.
- minocycline [extracellular] <-> minocycline [periplasm]. Minocycline transport via diffusion (extracellular to periplasm), encoded by ECED1_2681 or ECED1_0959 or ECED1_0275.
- S-Methyl-L-methionine [extracellular] <-> S-Methyl-L-methionine [periplasm]. S-methyl-L-methionine transport via diffusion (extracellular to periplasm), encoded by ECED1_0275 or ECED1_0959 or ECED1_2681.
- D-Mannitol [extracellular] <-> D-Mannitol [periplasm]. Mannitol transport via diffusion (extracellular to periplasm), encoded by ECED1_0275 or ECED1_0959 or ECED1_2681.
- Mn2+ [extracellular] <-> Mn2+ [periplasm]. Manganese (Mn+2) transport via diffusion (extracellular to periplasm), encoded by ECED1_0275 or ECED1_0959 or ECED1_2681.
- Molybdate [extracellular] <-> Molybdate [periplasm]. Molybdate transport via diffusion (extracellular to periplasm), encoded by ECED1_0275 or ECED1_0959 or ECED1_2681.
- methanesulfonate [extracellular] <-> methanesulfonate [periplasm]. Methanesulfonate transport via diffusion (extracellular to periplasm), encoded by ECED1_0275 or ECED1_0959 or ECED1_2681.
- Nitrous oxide [extracellular] <-> Nitrous oxide [periplasm]. Nitrious oxide transport via diffusion (extracellular to periplasm), encoded by ECED1_0275 or ECED1_0959 or ECED1_2681.
- Nicotinate [extracellular] <-> Nicotinate [periplasm]. Nicotinic acid transport via diffusion (extracellular to periplasm), encoded by ECED1_0275 or ECED1_0959 or ECED1_2681.
- Sodium [extracellular] <-> Sodium [periplasm]. Sodium transport via diffusion (extracellular to periplasm), encoded by ECED1_0275 or ECED1_0959 or ECED1_2681.
- Ammonium [extracellular] <-> Ammonium [periplasm]. Ammonia transport via diffusion (extracellular to periplasm), encoded by ECED1_0275 or ECED1_0959 or ECED1_2681.
- nickel [extracellular] <-> nickel [periplasm]. Nickel transport via diffusion (extracellular to periplasm), encoded by ECED1_0275 or ECED1_0959 or ECED1_2681.
- NMN [extracellular] <-> NMN [periplasm]. NMN transport via diffusion (extracellular to periplasm), encoded by ECED1_0275 or ECED1_0959 or ECED1_2681.
- Nitrite [extracellular] <-> Nitrite [periplasm]. Nitrite transport via diffusion (extracellular to periplasm), encoded by ECED1_0275 or ECED1_0959 or ECED1_2681.
- Nitrate [extracellular] <-> Nitrate [periplasm]. Nitrate transport via diffusion (extracellular to periplasm), encoded by ECED1_0275 or ECED1_0959 or ECED1_2681.
- Nitric oxide [extracellular] <-> Nitric oxide [periplasm]. Nitric oxide transport via diffusion (extracellular to periplasm), encoded by ECED1_0275 or ECED1_0959 or ECED1_2681.
- Superoxide anion [extracellular] <-> Superoxide anion [periplasm]. Superoxide anion transport via diffusion (extracellular to periplasm), encoded by ECED1_2681 or ECED1_0275 or ECED1_0959.
- O2 [extracellular] <-> O2 [periplasm]. Oxygen transport via diffusion (extracellular to periplasm), encoded by ECED1_0275 or ECED1_0959 or ECED1_2681.
- octanoate (n-C8:0) [extracellular] <-> octanoate (n-C8:0) [periplasm]. Octanoate transport via diffusion (extracellular to periplasm), encoded by ECED1_0275 or ECED1_0959 or ECED1_2681.
- Ornithine [extracellular] <-> Ornithine [periplasm]. Ornithine transport via diffusion (extracellular to periplasm), encoded by ECED1_0275 or ECED1_0959 or ECED1_2681.
- Orotate [extracellular] <-> Orotate [periplasm]. Orotate transport via diffusion (extracellular to periplasm), encoded by ECED1_2681 or ECED1_0959 or ECED1_0275.
- Phenylacetaldehyde [extracellular] <-> Phenylacetaldehyde [periplasm]. Phenethylacetaldehyde transport via diffusion (extracellular to periplasm), encoded by ECED1_0275 or ECED1_0959 or ECED1_2681.
- Phenethylamine [extracellular] <-> Phenethylamine [periplasm]. Phenethylamine transport via diffusion (extracellular to periplasm), encoded by ECED1_0275 or ECED1_0959 or ECED1_2681.
- L-Phenylalanine [extracellular] <-> L-Phenylalanine [periplasm]. L-phenylalanine transport via diffusion (extracellular to periplasm), encoded by ECED1_0275 or ECED1_0959 or ECED1_2681.
- Phosphate [extracellular] <-> Phosphate [periplasm]. Phosphate transport via diffusion (extracellular to periplasm), encoded by ECED1_0275 or ECED1_0959 or ECED1_2681.
- (R)-Pantothenate [extracellular] <-> (R)-Pantothenate [periplasm]. Pantothenate transport via diffusion (extracellular to periplasm), encoded by ECED1_0275 or ECED1_0959 or ECED1_2681.
- Propanal [extracellular] <-> Propanal [periplasm]. Propanal transport via diffusion (extracellular to periplasm), encoded by ECED1_0275 or ECED1_0959 or ECED1_2681.
- Propionate (n-C3:0) [extracellular] <-> Propionate (n-C3:0) [periplasm]. Propionate transport via diffusion, encoded by ECED1_0959 or ECED1_2681 or ECED1_0275.
- Phenylpropanoate [extracellular] <-> Phenylpropanoate [periplasm]. 3-phenylpropionate transport via diffusion (extracellular to periplasm), encoded by ECED1_0275 or ECED1_0959 or ECED1_2681.
- Phosphonate [extracellular] <-> Phosphonate [periplasm]. Phosphonate transport via diffusion (extracellular to periplasm), encoded by ECED1_0275 or ECED1_0959 or ECED1_2681.
- L-Prolinylglycine [extracellular] <-> L-Prolinylglycine [periplasm]. L-Prolinylglycine transport via diffusion (extracellular to periplasm), encoded by ECED1_0275 or ECED1_0959 or ECED1_2681.
- L-Proline [extracellular] <-> L-Proline [periplasm]. L-proline transport via diffusion (extracellular to periplasm), encoded by ECED1_2681 or ECED1_0275 or ECED1_0959.
- psicoselysine [extracellular] <-> psicoselysine [periplasm]. Psicoselysine transporter via diffusion (extracellular), encoded by ECED1_2681 or ECED1_0275 or ECED1_0959.
- O-Phospho-L-serine [extracellular] <-> O-Phospho-L-serine [periplasm]. Phospho-L-serine transport via diffusion (extracellular to periplasm), encoded by ECED1_0275 or ECED1_0959 or ECED1_2681.
- Putrescine [extracellular] <-> Putrescine [periplasm]. Putrescine transport via diffusion (extracellular to periplasm), encoded by ECED1_0275 or ECED1_0959 or ECED1_2681.
- Pyridoxamine [extracellular] <-> Pyridoxamine [periplasm]. Pyridoxamine transport via diffusion (extracellular), encoded by ECED1_2681 or ECED1_0959 or ECED1_0275.
- Pyridoxine [extracellular] <-> Pyridoxine [periplasm]. Pyridoxine transport via diffusion (extracellular), encoded by ECED1_2681 or ECED1_0959 or ECED1_0275.
- Pyridoxal [extracellular] <-> Pyridoxal [periplasm]. Pyridoxal transport via diffusion (extracellular), encoded by ECED1_2681 or ECED1_0959 or ECED1_0275.
- Pyruvate [extracellular] <-> Pyruvate [periplasm]. Pyruvate transport via diffusion (extracellular to periplasm), encoded by ECED1_0275 or ECED1_0959 or ECED1_2681.
- Quinate [extracellular] <-> Quinate [periplasm]. Quinate transport via diffusion (extracellular to periplasm), encoded by ECED1_2681 or ECED1_0275 or ECED1_0959.
- alpha-D-Ribose 5-phosphate [extracellular] <-> alpha-D-Ribose 5-phosphate [periplasm]. Ribose 5-phosphate transport via diffusion (extracellular to periplasm), encoded by ECED1_0275 or ECED1_0959 or ECED1_2681.
- D-Ribose [extracellular] <-> D-Ribose [periplasm]. Ribose transport via diffusion (extracellular to periplasm), encoded by ECED1_0275 or ECED1_0959 or ECED1_2681.
- L-Rhamnose [extracellular] <-> L-Rhamnose [periplasm]. L-rhamnose transport via diffusion (extracellular to periplasm), encoded by ECED1_2681 or ECED1_0275 or ECED1_0959.
- D-Sorbitol [extracellular] <-> D-Sorbitol [periplasm]. D-sorbitol transport via diffusion (extracellular to periplasm), encoded by ECED1_0275 or ECED1_0959 or ECED1_2681.
- Selenate [extracellular] <-> Selenate [periplasm]. Selenate transport via diffusion (extracellular to periplasm), encoded by ECED1_0959 or ECED1_2681 or ECED1_0275.
- L-Serine [extracellular] <-> L-Serine [periplasm]. L-serine transport via diffusion (extracellular to periplasm), encoded by ECED1_0275 or ECED1_0959 or ECED1_2681.
- Shikimate [extracellular] <-> Shikimate [periplasm]. Shikimate transport via diffusion (extracellular to periplasm), encoded by ECED1_0275 or ECED1_0959 or ECED1_2681.
- selenite [extracellular] <-> selenite [periplasm]. Selenite transport via diffusion (extracellular to periplasm), encoded by ECED1_0959 or ECED1_2681 or ECED1_0275.
- sulfur dioxide [extracellular] <-> sulfur dioxide [periplasm]. SO2 transport via diffusion (extracellular to periplasm), encoded by ECED1_0275 or ECED1_0959 or ECED1_2681.
- Sulfite [extracellular] <-> Sulfite [periplasm]. Sulfite transport via diffusion (extracellular to periplasm), encoded by ECED1_0275 or ECED1_0959 or ECED1_2681.
- Sulfate [extracellular] <-> Sulfate [periplasm]. Sulfate transport via diffusion (extracellular to periplasm), encoded by ECED1_0275 or ECED1_0959 or ECED1_2681.
- Spermidine [extracellular] <-> Spermidine [periplasm]. Spermidine transport via diffusion (extracellular to periplasm), encoded by ECED1_0275 or ECED1_0959 or ECED1_2681.
- Succinate [extracellular] <-> Succinate [periplasm]. Succinate transport via diffusion (extracellular to periplasm), encoded by ECED1_0275 or ECED1_0959 or ECED1_2681.
- Sucrose [extracellular] <-> Sucrose [periplasm]. Sucrose transport transport via diffusion (extracellular to periplasm), encoded by ECED1_0275 or ECED1_0959 or ECED1_2681.
- sulfoacetate [extracellular] <-> sulfoacetate [periplasm]. Sulfoaceate transport via diffusion (extracellular to periplasm), encoded by ECED1_2681 or ECED1_0275 or ECED1_0959.
- D-tartrate [extracellular] <-> D-tartrate [periplasm]. D-tartrate transport via diffusion (extracellular to periplasm), encoded by ECED1_2681 or ECED1_0275 or ECED1_0959.
- L-tartrate [extracellular] <-> L-tartrate [periplasm]. Tartrate transport via diffusion (extracellular to periplasm), encoded by ECED1_0275 or ECED1_0959 or ECED1_2681.
- Taurine [extracellular] <-> Taurine [periplasm]. Taurine transport via diffusion (extracellular to periplasm), encoded by ECED1_0275 or ECED1_0959 or ECED1_2681.
- Thiocyanate [extracellular] <-> Thiocyanate [periplasm]. Thiocyanate transport via diffusion (extracellular to periplasm), encoded by ECED1_0275 or ECED1_0959 or ECED1_2681.
- Thymidine [extracellular] <-> Thymidine [periplasm]. Thymidine transport via diffusion (extracellular to periplasm), encoded by ECED1_0275 or ECED1_0959 or ECED1_2681.
- Thiamin [extracellular] <-> Thiamin [periplasm]. Thiamine transport via diffusion (extracellular to periplasm), encoded by ECED1_0275 or ECED1_0959 or ECED1_2681.
- L-Threonine O-3-phosphate [extracellular] <-> L-Threonine O-3-phosphate [periplasm]. Phospho-L-threonine transport via diffusion (extracellular to periplasm), encoded by ECED1_0275 or ECED1_0959 or ECED1_2681.
- L-Threonine [extracellular] <-> L-Threonine [periplasm]. L-threonine transport via diffusion (extracellular to periplasm), encoded by ECED1_0275 or ECED1_0959 or ECED1_2681.
- Thymine [extracellular] <-> Thymine [periplasm]. Thymine transport via diffusion (extracellular to periplasm), encoded by ECED1_0959 or ECED1_2681 or ECED1_0275.
- Trimethylamine N-oxide [extracellular] <-> Trimethylamine N-oxide [periplasm]. Trimethylamine N-oxide transport via diffusion (extracellular to periplasm), encoded by ECED1_0275 or ECED1_0959 or ECED1_2681.
- trimethylamine [extracellular] <-> trimethylamine [periplasm]. Trimethylamine transport via diffusion (extracellular to periplasm), encoded by ECED1_0275 or ECED1_0959 or ECED1_2681.
- Trehalose [extracellular] <-> Trehalose [periplasm]. Trehalose transport via diffusion (extracellular to periplasm), encoded by ECED1_0275 or ECED1_0959 or ECED1_2681.
- L-Tryptophan [extracellular] <-> L-Tryptophan [periplasm]. L-tryptophan transport via diffusion (extracellular to periplasm), encoded by ECED1_0275 or ECED1_0959 or ECED1_2681.
- Thiosulfate [extracellular] <-> Thiosulfate [periplasm]. Thiosulfate transport via diffusion (extracellular to periplasm), encoded by ECED1_0275 or ECED1_0959 or ECED1_2681.
- tetracycline [extracellular] <-> tetracycline [periplasm]. Tetracycline transport via diffusion (extracellular to periplasm), encoded by ECED1_2681 or ECED1_0959 or ECED1_0275.
- tungstate [extracellular] <-> tungstate [periplasm]. Tungstate transport via diffusion (extracellular to periplasm), encoded by ECED1_2681 or ECED1_0275 or ECED1_0959.
- Tyramine [extracellular] <-> Tyramine [periplasm]. Tyramine transport via diffusion (extracellular to periplasm), encoded by ECED1_0275 or ECED1_0959 or ECED1_2681.
- Phosphotyrosine [extracellular] <-> Phosphotyrosine [periplasm]. Phopho-L-tyrosine transport via diffusion (extracellular to periplasm), encoded by ECED1_2681 or ECED1_0275 or ECED1_0959.
- L-Tyrosine [extracellular] <-> L-Tyrosine [periplasm]. L-tyrosine transport via diffusion (extracellular to periplasm), encoded by ECED1_0275 or ECED1_0959 or ECED1_2681.
- UDP-N-acetyl-D-glucosamine [extracellular] <-> UDP-N-acetyl-D-glucosamine [periplasm]. UDP-N-acetyl-D-glucosamine transport via diffusion (extracellular to periplasm), encoded by ECED1_0275 or ECED1_0959 or ECED1_2681.
- UDP-N-acetyl-D-galactosamine [extracellular] <-> UDP-N-acetyl-D-galactosamine [periplasm]. UDP-N-acetyl-D-galactosamine transport via diffusion (extracellular to periplasm), encoded by ECED1_0275 or ECED1_0959 or ECED1_2681.
- UDPgalactose [extracellular] <-> UDPgalactose [periplasm]. UDPgalactose transport via diffusion (extracellular to periplasm), encoded by ECED1_0275 or ECED1_0959 or ECED1_2681.
- UDP-D-glucuronate [extracellular] <-> UDP-D-glucuronate [periplasm]. UDP-D-glucuronate transport via diffusion (extracellular to periplasm), encoded by ECED1_0275 or ECED1_0959 or ECED1_2681.
- UDPglucose [extracellular] <-> UDPglucose [periplasm]. UDPglucose transport via diffusion (extracellular to periplasm), encoded by ECED1_0275 or ECED1_0959 or ECED1_2681.
- UMP [extracellular] <-> UMP [periplasm]. UMP transport via diffusion (extracellular to periplasm), encoded by ECED1_0959 or ECED1_2681 or ECED1_0275.
- Uracil [extracellular] <-> Uracil [periplasm]. Uracil transport via diffusion (extracellular to periplasm), encoded by ECED1_0275 or ECED1_0959 or ECED1_2681.
- Urea [extracellular] <-> Urea [periplasm]. Urea transport via diffusion (extracellular to periplasm), encoded by ECED1_0275 or ECED1_0959 or ECED1_2681.
- L-Valine [extracellular] <-> L-Valine [periplasm]. L-valine transport via diffusion (extracellular to periplasm), encoded by ECED1_0275 or ECED1_0959 or ECED1_2681.
- Xanthine [extracellular] <-> Xanthine [periplasm]. Xanthine transport via diffusion (extracellular to periplasm), encoded by ECED1_0275 or ECED1_0959 or ECED1_2681.
- Xanthosine 5'-phosphate [extracellular] <-> Xanthosine 5'-phosphate [periplasm]. XMP transport via diffusion (extracellular to periplasm), encoded by ECED1_0275 or ECED1_0959 or ECED1_2681.
- Xanthosine [extracellular] <-> Xanthosine [periplasm]. Xanthosine transport via diffusion (extracellular to periplasm), encoded by ECED1_0275 or ECED1_0959 or ECED1_2681.
- L-Xylulose [extracellular] <-> L-Xylulose [periplasm]. L-xylulose transport via diffusion (extracellular to periplasm), encoded by ECED1_0275 or ECED1_0959 or ECED1_2681.
- D-Xylose [extracellular] <-> D-Xylose [periplasm]. D-xylose transport via diffusion (extracellular to periplasm), encoded by ECED1_0275 or ECED1_0959 or ECED1_2681.
- Zinc [extracellular] <-> Zinc [periplasm]. Zinc (Zn+2) transport via diffusion (extracellular to periplasm), encoded by ECED1_0275 or ECED1_0959 or ECED1_2681.
- D-Arabinose [extracellular] <-> D-Arabinose [periplasm]. D-arabinose transport via diffusion (extracellular to periplasm), encoded by ECED1_0275 or ECED1_0959 or ECED1_2681.